One subsystem of 70255.0 (lanl/friendlyNets), a genome-scale metabolic model of Staphylococcus condimenti: 3 reactions.
The model file names no subsystems; reactions are grouped by the subsystem or pathway that their identifiers have in BiGG, VMH, KEGG or MetaCyc, so a group may be only a fragment of its pathway.

1. GTP cyclohydrolase IV, EC 3.5.4.39
   H2O + GTP → PPi + Formate + 2 H+ + (4R)-4-[(S)-(2-amino-4-oxo-3,4,7,8-tetrahydropteridin-6-yl)(hydroxy)methyl]-1,3,2-dioxaphospholan-2-olate 2-oxide  (cytosol)

2. 7,8-dihydroneopterin 2',3'-cyclic phosphate 2'-phosphodiesterase
   (4R)-4-[(S)-(2-amino-4-oxo-3,4,7,8-tetrahydropteridin-6-yl)(hydroxy)methyl]-1,3,2-dioxaphospholan-2-olate 2-oxide + H2O → (1S,2R)-1-(2-amino-4-oxo-3,4,7,8-tetrahydropteridin-6-yl)-1,3-dihydroxypropan-2-yl phosphate + H+  (cytosol)

3. RXN-12358, EC 3.6.1.-
   H2O + (1S,2R)-1-(2-amino-4-oxo-3,4,7,8-tetrahydropteridin-6-yl)-1,3-dihydroxypropan-2-yl phosphate → Phosphate + Dihydroneopterin  (cytosol)

Subsystem: 6-hydroxymethyl-dihydropterin diphosphate biosynthesis II (Methanocaldococcus)